Pathway: Bacterial secretion system - Chlamydia psittaci VS225
KEGG pathway cpsv03070
Organism: Chlamydia psittaci VS225 (Prokaryotes > Bacteria > Chlamydiota > Chlamydia)
Projected from a reference pathway through KEGG orthologs, so not all of it need apply to this organism.
Class: Environmental Information Processing > Membrane transport

Gram-negative bacteria secrete a wide range of proteins whose functions include biogenesis of organelles, such as pilli and flagella, nutrient acquisition, virulence, and efflux of drugs and other toxins. Six distinct secretion systems have been shown to mediate protein export through the inner and outer membranes of Gram-negative bacteria. These pathways are highly conserved throughout the Gram-negative bacterial species. In Gram-positive bacteria, secreted proteins are commonly translocated across the single membrane by the Sec pathway or the two-arginine (Tat) pathway.

Genes:
  B600_0050: bacterial type II and III secretion system family protein [K03219]
  B600_0533: type III secretion regulator YopN/LcrE/InvE/MxiC [K04058]
  B600_1065: hypothetical protein [K03222]
  B600_1069: fliP family protein [K03226]
  B600_1070: type III secretion, HrpO family protein [K03227]
  B600_1071: bacterial export s, 1 family protein [K03228]
  B600_0535: hypothetical protein [K03229]
  B600_0534: type III secretion, HrcV family protein [K03230]
  B600_0044: type III secretion apparatus H+-transporting two-sector ATPase [K03224; EC 7.4.2.8]
  B600_1067: hypothetical protein [K03223]
  B600_1082: bacterial type II and III secretion system family protein [K02453]
  B600_1080: bacterial type II secretion system F domain protein [K02455]
  B600_1081: type II/IV secretion system family protein [K02454; EC 7.4.2.8]
  secD (B600_0215): protein-export membrane protein SecD [K12257]
  secE (B600_0799): preprotein translocase, SecE subunit [K03073]
  secG (B600_0365): preprotein translocase, SecG subunit [K03075]
  secY (B600_0132): preprotein translocase subunit secY [K03076]
  yajC (B600_1001): preprotein translocase, YajC subunit [K03210]
  B600_0548: 60Kd inner membrane family protein [K03217]
  secA (B600_1054): preprotein translocase, SecA subunit [K03070; EC 7.4.2.8]
  ftsY (B600_0896): signal recognition particle-docking protein FtsY [K03110]
  ffh (B600_0754): signal recognition particle protein [K03106; EC 3.6.5.4]
